One subsystem of initial_model (xw685813-arch/ecixeh674), a genome-scale metabolic model of an organism or community that the file does not name: 21 reactions and 26 genes.
The model file names no subsystems; reactions are grouped by the subsystem or pathway that their identifiers have in BiGG, VMH, KEGG or MetaCyc, so a group may be only a fragment of its pathway.

reaction | equation | compartment | EC | gene rule | PMID
D-Glyceraldehyde-3-phosphate:NAD+ oxidoreductase(phosphorylating) | NAD + Phosphate + Glyceraldehyde3-phosphate <-> NADH + H+ + 1,3-Bisphospho-D-glycerate | cytosol | 1.2.1.12, 1.2.1.59 | Y3.CDS.3105 and Y3.CDS.1826 | -
ATP:3-phospho-D-glycerate 1-phosphotransferase | ATP + 3-Phosphoglycerate <-> ADP + 1,3-Bisphospho-D-glycerate | cytosol | 2.7.2.3 | Y3.CDS.1879 | -
3-Phospho-D-glyceroyl phosphate phosphohydrolase | H2O + 1,3-Bisphospho-D-glycerate -> Phosphate + H+ + 3-Phosphoglycerate | cytosol | 3.6.1.7 | Y3.CDS.304 | -
2-Phospho-D-glycerate 2,3-phosphomutase | 2-Phospho-D-glycerate <-> 3-Phosphoglycerate | cytosol | 5.4.2.12, 5.4.2.11, 5.4.2.1 | Y3.CDS.1881 or Y3.CDS.1686 | -
(S)-Lactate:NAD+ oxidoreductase | NAD + L-Lactate <-> NADH + Pyruvate + H+ | cytosol | 1.1.1.27 | Y3.CDS.1649 and Y3.CDS.3220 | -
pyruvate:thiamin diphosphate acetaldehydetransferase (decarboxylating) | Pyruvate + TPP + H+ -> CO2 + 2-Hydroxyethyl-ThPP | cytosol | 1.2.4.1, 2.2.1.6, 4.1.1.1 | Y3.CDS.1156 and Y3.CDS.220 and Y3.CDS.219 | -
D-glyceraldehyde-3-phosphate aldose-ketose-isomerase | Glyceraldehyde3-phosphate <-> Glycerone-phosphate | cytosol | 5.3.1.1 | Y3.CDS.1880 | -
acetyl-CoA:enzyme N6-(dihydrolipoyl)lysine S-acetyltransferase | CoA + S-Acetyldihydrolipoamide -> Acetyl-CoA + Dihydrolipoamide | cytosol | 2.3.1.12 | Y3.CDS.3277 | -
Ethanol:NAD+ oxidoreductase | NAD + Ethanol <-> NADH + H+ + Acetaldehyde | cytosol | 1.1.1.71, 1.1.1.1 | Y3.CDS.1690 and Y3.CDS.1436 | -
Acetaldehyde:NAD+ oxidoreductase | H2O + NAD + Acetaldehyde -> NADH + Acetate + 2 H+ | cytosol | 1.2.1.5, 1.2.1.3 | Y3.CDS.682 and Y3.CDS.741 | -
Acetate:CoA ligase (AMP-forming) | ATP + CoA + Acetate -> PPi + AMP + Acetyl-CoA + H+ | cytosol | 6.2.1.1 | Y3.CDS.1626 | -
2-phospho-D-glycerate hydro-lyase (phosphoenolpyruvate-forming) | 2-Phospho-D-glycerate <-> H2O + Phosphoenolpyruvate | cytosol | 4.2.1.11 | Y3.CDS.3169 | -
ATP:pyruvate 2-O-phosphotransferase | ADP + Phosphoenolpyruvate + H+ -> ATP + Pyruvate | cytosol | 2.7.1.40 | Y3.CDS.370 | -
D-glyceraldehyde 3-phosphate:NADP+ oxidoreductase | H2O + NADP + Glyceraldehyde3-phosphate -> NADPH + 2 H+ + 3-Phosphoglycerate | cytosol | 1.2.1.9 | Y3.CDS.859 | -
Salicin 6-phosphate glucohydrolase | H2O + Salicin-6P -> beta-D-Glucose 6-phosphate + Saligenin | cytosol | 3.2.1.86 | Y3.CDS.1049 and Y3.CDS.1051 | -
beta-D-Glucose 6-phosphate ketol-isomerase | beta-D-Glucose 6-phosphate <-> D-fructose-6-phosphate | cytosol | 5.3.1.9 | Y3.CDS.1418 | -
D-glucose-6-phosphate aldose-ketose-isomerase | D-glucose-6-phosphate <-> D-fructose-6-phosphate | cytosol | 5.3.1.9 | Y3.CDS.1418 | -
glycogen synthase (ADPGlc) | ADPglucose + glycogen(n-1) <-> ADP + Glycogen | cytosol | 2.4.1.21 | Y3.CDS.2401 | -
Arbutin 6-phosphate glucohydrolase | H2O + Arbutin-6P -> Quinol + beta-D-Glucose 6-phosphate | cytosol | 3.2.1.86 | Y3.CDS.1049 and Y3.CDS.1051 | -
6-phospho-beta-glucosidase | H2O + Salicin-6P -> D-glucose-6-phosphate + Saligenin | cytosol | - | Y3.CDS.1049 and Y3.CDS.1051 | -
D-glucose 1-epimerase | D-Glucose <-> beta-D-Glucose | cytosol | 5.1.3.3 | Y3.CDS.949 | -

Genes: Y3.CDS.370, Y3.CDS.3105, Y3.CDS.1826, Y3.CDS.682, Y3.CDS.741, Y3.CDS.1418, Y3.CDS.1649, Y3.CDS.3220, Y3.CDS.1880, Y3.CDS.3277, Y3.CDS.1879, Y3.CDS.1881, Y3.CDS.1686, Y3.CDS.1690, Y3.CDS.1436, Y3.CDS.1156, Y3.CDS.220, Y3.CDS.219, Y3.CDS.3169, Y3.CDS.1626, Y3.CDS.859, Y3.CDS.1049, Y3.CDS.1051, Y3.CDS.2401, Y3.CDS.304, Y3.CDS.949

Subsystem: Glycolysis / Gluconeogenesis